One subsystem of Model Exported from COBRA Toolbox (LucaKristinas/msc-thesis-metabolism-to-ecology), a genome-scale metabolic model of an organism or community that the file does not name: 64 reactions and 74 genes.

1. Pantethine reversible transport via proton symport
   Pantethine [extracellular] + H+ [extracellular] <-> H+ [cytosol] + Pantethine [cytosol]

2. fructose transport via ABC system
   D-Fructose [extracellular] + ATP [cytosol] + H2O [cytosol] -> ADP [cytosol] + H+ [cytosol] + Phosphate [cytosol] + D-Fructose [cytosol]
   Genes: I3242_07400 and I3242_07395 and I3242_07390 and I3242_07385

3. D-glucose transport in via proton symport
   alpha-D-Glucose [extracellular] + H+ [extracellular] -> H+ [cytosol] + alpha-D-Glucose [cytosol]
   Genes: I3242_08500
   Evidence: PMID 16452407, 15659175

4. sucrose transport via proton symport
   Sucrose [extracellular] + H+ [extracellular] -> H+ [cytosol] + Sucrose [cytosol]
   Genes: I3242_07010

5. sucrose transport in via sodium symport
   Sucrose [extracellular] + Sodium [extracellular] -> Sucrose [cytosol] + Sodium [cytosol]
   Genes: I3242_00555

6. lactose transport via proton symport
   Lactose [extracellular] + H+ [extracellular] <-> H+ [cytosol] + Lactose [cytosol]
   Genes: I3242_07745
   Evidence: PMID 24077711, 18539808

7. lactose transport via ABC system (import)
   Lactose [extracellular] + ATP [cytosol] + H2O [cytosol] -> ADP [cytosol] + H+ [cytosol] + Phosphate [cytosol] + Lactose [cytosol]
   Genes: I3242_09955 and I3242_02305 and I3242_02300 and I3242_02280 and I3242_02275

8. Arabinose-proton symporter via proton symport
   L-Arabinose [extracellular] + H+ [extracellular] <-> H+ [cytosol] + L-Arabinose [cytosol]
   Genes: I3242_01825

9. L-arabinose transport via ABC system, EC 3.6.3.17
   L-Arabinose [extracellular] + ATP [cytosol] + H2O [cytosol] -> ADP [cytosol] + H+ [cytosol] + Phosphate [cytosol] + L-Arabinose [cytosol]
   Genes: I3242_08175 and I3242_08165 and I3242_08160 and I3242_08155

10. chloride (Cl-1) transport via diffusion
   Chloride [extracellular] <-> Chloride [cytosol]
   Genes: I3242_03490 or I3242_00505

11. magnesium (Mg+2) transport via diffusion
   magnesium [extracellular] <-> magnesium [cytosol]
   Genes: I3242_06030

12. hypoxanthine reversible transport via proton symport
   H+ [extracellular] + Hypoxanthine [extracellular] <-> H+ [cytosol] + Hypoxanthine [cytosol]
   Genes: I3242_08950

13. ammonia reversible transport
   Ammonium [extracellular] <-> Ammonium [cytosol]
   Genes: I3242_01030

14. manganese (Mn+2) transport in via proton symport
   Mn2+ [extracellular] + H+ [extracellular] -> H+ [cytosol] + Mn2+ [cytosol]
   Genes: I3242_01870

15. iron (II) via ABC transport
   Fe2+ [extracellular] + ATP [cytosol] + H2O [cytosol] -> ADP [cytosol] + H+ [cytosol] + Phosphate [cytosol] + Fe2+ [cytosol]
   Genes: I3242_00945 and I3242_00935 and I3242_00930 and I3242_00940 and I3242_00950 and I3242_00955

16. iron (III) transport via ABC system, EC 3.6.3.30
   Fe3+ [extracellular] + ATP [cytosol] + H2O [cytosol] -> ADP [cytosol] + H+ [cytosol] + Phosphate [cytosol] + Fe3+ [cytosol]

17. molybdate transport via ABC system, EC 3.6.3.29
   molybdate [extracellular] + ATP [cytosol] + H2O [cytosol] -> ADP [cytosol] + H+ [cytosol] + Phosphate [cytosol] + molybdate [cytosol]
   Genes: I3242_04080

18. potassium transport in via proton symport
   potassium [extracellular] + H+ [extracellular] -> H+ [cytosol] + potassium [cytosol]
   Genes: I3242_02980 or I3242_02975 or I3242_09995 or I3242_09490

19. phosphate transport via ABC system, EC 3.6.3.27
   Phosphate [extracellular] + ATP [cytosol] + H2O [cytosol] -> ADP [cytosol] + H+ [cytosol] + 2 Phosphate [cytosol]
   Genes: I3242_01545 and I3242_01550 and I3242_01555 and I3242_01560

20. Phosphate reversible transport via symport
   Phosphate [extracellular] + H+ [extracellular] <-> H+ [cytosol] + Phosphate [cytosol]
   Genes: I3242_03695

21. L-valine transport via ABC system
   L-Valine [extracellular] + ATP [cytosol] + H2O [cytosol] -> ADP [cytosol] + H+ [cytosol] + Phosphate [cytosol] + L-Valine [cytosol]
   Genes: I3242_08055 and I3242_08050 and I3242_08045 and I3242_08040 and I3242_08035

22. valine reversible transport via proton symport
   L-Valine [extracellular] + H+ [extracellular] <-> H+ [cytosol] + L-Valine [cytosol]
   Genes: I3242_05750 or I3242_08305

23. L-isoleucine transport via ABC system
   L-Isoleucine [extracellular] + ATP [cytosol] + H2O [cytosol] -> ADP [cytosol] + H+ [cytosol] + Phosphate [cytosol] + L-Isoleucine [cytosol]
   Genes: I3242_08055 and I3242_08050 and I3242_08045 and I3242_08040 and I3242_08035

24. L-isoleucine reversible transport via proton symport
   L-Isoleucine [extracellular] + H+ [extracellular] <-> H+ [cytosol] + L-Isoleucine [cytosol]
   Genes: I3242_05750 or I3242_08305

25. L-threonine transport via ABC system
   L-Threonine [extracellular] + ATP [cytosol] + H2O [cytosol] -> ADP [cytosol] + H+ [cytosol] + Phosphate [cytosol] + L-Threonine [cytosol]
   Genes: I3242_08055 and I3242_08050 and I3242_08045 and I3242_08040 and I3242_08035

26. L-tryptophan reversible transport via proton symport
   L-Tryptophan [extracellular] + H+ [extracellular] <-> H+ [cytosol] + L-Tryptophan [cytosol]
   Genes: I3242_09640

27. Phenylalanine transport via proton symport
   L-Phenylalanine [extracellular] + H+ [extracellular] <-> H+ [cytosol] + L-Phenylalanine [cytosol]
   Genes: I3242_09640

28. tyrosine transport via proton symport
   L-Tyrosine [extracellular] + H+ [extracellular] <-> H+ [cytosol] + L-Tyrosine [cytosol]
   Genes: I3242_09640

29. L-cysteine transport via proton symport
   L-Cysteine [extracellular] + H+ [extracellular] -> H+ [cytosol] + L-Cysteine [cytosol]

30. L-arginine transport via ABC system, EC 3.6.3.21
   L-Arginine [extracellular] + ATP [cytosol] + H2O [cytosol] -> ADP [cytosol] + H+ [cytosol] + Phosphate [cytosol] + L-Arginine [cytosol]
   Genes: I3242_02250 and I3242_02245 and I3242_02240 and I3242_02235

31. L arginine reversible transport via proton symport
   L-Arginine [extracellular] + H+ [extracellular] <-> H+ [cytosol] + L-Arginine [cytosol]
   Genes: I3242_02390

32. Cob(I)alamin transport via ABC system, EC 3.6.3.33
   Cob(I)alamin [extracellular] + ATP [cytosol] + H2O [cytosol] -> ADP [cytosol] + H+ [cytosol] + Phosphate [cytosol] + Cob(I)alamin [cytosol]

33. H2O transport via diffusion
   H2O [extracellular] <-> H2O [cytosol]

34. CO2 transporter via diffusion
   CO2 [extracellular] <-> CO2 [cytosol]

35. Menaquinone-4 transport
   Menaquinone 4 [extracellular] <-> Menaquinone 4 [cytosol]

36. Nicotinamide uptake
   Nicotinamide [extracellular] -> Nicotinamide [cytosol]

37. Nicotinic acid transport
   Nicotinate [extracellular] -> Nicotinate [cytosol]
   Genes: I3242_06400

38. L-lactate reversible transport via proton symport
   H+ [extracellular] + L-Lactate [extracellular] <-> H+ [cytosol] + L-Lactate [cytosol]

39. acetate reversible transport via proton symport
   H+ [extracellular] + Acetate [extracellular] <-> H+ [cytosol] + Acetate [cytosol]

40. ethanol reversible transport via proton symport
   H+ [extracellular] + Ethanol [extracellular] <-> H+ [cytosol] + Ethanol [cytosol]

41. calcium transport via ABC system, EC 3.6.3.8
   Calcium [extracellular] + ATP [cytosol] + H2O [cytosol] -> ADP [cytosol] + H+ [cytosol] + Phosphate [cytosol] + Calcium [cytosol]
   Genes: I3242_03020

42. folate transport via proton symport
   Folate [extracellular] + H+ [extracellular] <-> H+ [cytosol] + Folate [cytosol]

43. L-leucine reversible transport via proton symport
   L-Leucine [extracellular] + H+ [extracellular] <-> H+ [cytosol] + L-Leucine [cytosol]
   Genes: I3242_05750 or I3242_08305

44. Na+/Proline-L symporter
   Sodium [extracellular] + L-Proline [extracellular] -> L-Proline [cytosol] + Sodium [cytosol]
   Genes: I3242_00225

45. L-proline reversible transport via proton symport
   L-Proline [extracellular] + H+ [extracellular] -> H+ [cytosol] + L-Proline [cytosol]
   Genes: I3242_07505

46. shikimate transport in via proton symport
   Shikimate [extracellular] + H+ [extracellular] <-> H+ [cytosol] + Shikimate [cytosol]
   Genes: I3242_00565

47. acetaldehyde transport via diffusion
   Acetaldehyde [extracellular] <-> Acetaldehyde [cytosol]

48. Lumped reaction for: ASPK, ASAD, HSDx, HSK, Pseudo_Group_3, PSP_L, PSERT, SERD_L, GLYCK, CYSTS, THRAr, PGCD, THRS, THRAL
   4 ATP [cytosol] + L-Aspartate [cytosol] + NADP+ [cytosol] + 2 NAD+ [cytosol] + 2 L-Homoserine [cytosol] + O-Succinyl-L-homoserine [cytosol] + 4 H2O [cytosol] + Riboflavin [extracellular] + 2 L-Serine [cytosol] + L-Glutamate [cytosol] + D-Glycerate [cytosol] + Acetaldehyde [cytosol] + Glycine [cytosol] -> 4 ADP [cytosol] + 2 4-Phospho-L-aspartate [cytosol] + 2 Phosphate [cytosol] + 7 H+ [cytosol] + NADPH [cytosol] + 2 NADH [cytosol] + Succinate [cytosol] + 4 Ammonium [cytosol] + 2-Oxobutanoate [cytosol] + 3 Pyruvate [cytosol] + Riboflavin [cytosol] + 2-Oxoglutarate [cytosol] + 2 L-Threonine [cytosol]

49. Lumped reaction for: Pseudo_Group_30, DXPRIi, Pseudo_Group_29, MECDPS, DXPS, UDCPDPS, GRTT, CDPMEK
   9 Isopentenyl diphosphate [cytosol] + 3 H+ [cytosol] + 3 NADH [cytosol] + 1-hydroxy-2-methyl-2-(E)-butenyl 4-diphosphate [cytosol] + NADPH [cytosol] + CTP [cytosol] + Cu2+ [extracellular] + 2 ATP [cytosol] + Pyruvate [cytosol] + Glyceraldehyde 3-phosphate [cytosol] -> 11 Diphosphate [cytosol] + 2 H2O [cytosol] + 3 NAD+ [cytosol] + NADP+ [cytosol] + 2 ADP [cytosol] + Phosphate [cytosol] + Cu2+ [cytosol] + CMP [cytosol] + CO2 [cytosol] + Undecaprenyl diphosphate [cytosol]

50. succinate transport out via proton antiport
   H+ [extracellular] + Succinate [cytosol] -> Succinate [extracellular] + H+ [cytosol]
   Genes: I3242_07770

51. L-methionine transport via ABC system
   L-Methionine [extracellular] + ATP [cytosol] + H2O [cytosol] -> ADP [cytosol] + H+ [cytosol] + Phosphate [cytosol] + L-Methionine [cytosol]
   Genes: I3242_03435 and I3242_03445 and I3242_03440

52. biotin transport via ABC system
   Biotin [extracellular] + ATP [cytosol] + H2O [cytosol] -> ADP [cytosol] + H+ [cytosol] + Phosphate [cytosol] + Biotin [cytosol]
   Genes: I3242_09050 and I3242_07320

53. thiamine transport via ABC system
   Thiamin [extracellular] + ATP [cytosol] + H2O [cytosol] -> ADP [cytosol] + H+ [cytosol] + Phosphate [cytosol] + Thiamin [cytosol]
   Genes: I3242_02845 and I3242_02840 and I3242_02835

54. formate transport out via proton antiport
   H+ [extracellular] + Formate [cytosol] -> Formate [extracellular] + H+ [cytosol]

55. Lumped reaction for: RNTR4, CYTDH, URIDK2r, CTPS1, Pseudo_Group_40, RNTR3, URIDK1r, DCTPD2, DTPPT, URIH, CSND
   2 Reduced thioredoxin [cytosol] + 2 H2O [cytosol] + Cytidine [cytosol] + 3 ATP [cytosol] + dUMP [cytosol] + H+ [cytosol] + CTP [cytosol] + H+ [extracellular] + Sodium [cytosol] + 2 Phosphoenolpyruvate [cytosol] + UMP [cytosol] + dTDP [cytosol] + Uridine [cytosol] -> 2 Oxidized thioredoxin [cytosol] + dUTP [cytosol] + 2 D-Ribose [cytosol] + 3 ADP [cytosol] + dUDP [cytosol] + Ammonium [cytosol] + Phosphate [cytosol] + Sodium [extracellular] + 2 Pyruvate [cytosol] + dCTP [cytosol] + dTTP [cytosol] + 2 Uracil [cytosol]

56. Lumped reaction for: Pseudo_Group_28, PYDXK, PLPS
   L-Leucine [extracellular] + 2 ATP [cytosol] + 4-Aminobenzoate [extracellular] + H+ [extracellular] + L-Glutamine [cytosol] + Glyceraldehyde 3-phosphate [cytosol] + alpha-D-Ribose 5-phosphate [cytosol] -> H2O [cytosol] + Pyridoxal 5'-phosphate [cytosol] + 3 Phosphate [cytosol] + 2 ADP [cytosol] + 4 H+ [cytosol] + L-Leucine [cytosol] + 4-Aminobenzoate [cytosol] + L-Glutamate [cytosol]

57. cobalt (Co+2) transport via diffusion
   Co2+ [extracellular] <-> Co2+ [cytosol]
   Genes: I3242_06030

58. Cobalt (Co+2) transport out via proton antiport (periplasm)
   H+ [extracellular] + Co2+ [cytosol] -> Co2+ [extracellular] + H+ [cytosol]
   Genes: I3242_06730

59. zinc transport via ABC system
   zinc [extracellular] + ATP [cytosol] + H2O [cytosol] -> ADP [cytosol] + H+ [cytosol] + Phosphate [cytosol] + zinc [cytosol]
   Genes: I3242_03225 and I3242_03220 and I3242_03230

60. Zinc (Zn+2) transport out via proton antiport (periplasm)
   H+ [extracellular] + zinc [cytosol] -> zinc [extracellular] + H+ [cytosol]
   Genes: I3242_06730

61. cadmium (Cd+2) ABC transporter, EC 3.6.3.3
   Cadmium [extracellular] + ATP [cytosol] + H2O [cytosol] -> ADP [cytosol] + H+ [cytosol] + Phosphate [cytosol] + Cadmium [cytosol]
   Genes: I3242_01165

62. Cadmium (Cd+2) transport out via proton antiport (periplasm)
   H+ [extracellular] + Cadmium [cytosol] -> Cadmium [extracellular] + H+ [cytosol]
   Genes: I3242_06730

63. Bile acid transport in via sodium symport
   Sodium [extracellular] + bile acid [extracellular] -> Sodium [cytosol] + bile acid [cytosol]
   Genes: I3242_02635

64. Bile acid transport out via proton antiport
   H+ [extracellular] + bile acid [cytosol] -> H+ [cytosol] + bile acid [extracellular]
   Genes: I3242_03615

Genes: I3242_07400, I3242_07395, I3242_07390, I3242_07385, I3242_08500, I3242_07010, I3242_00555, I3242_07745, I3242_09955, I3242_02305, I3242_02300, I3242_02280, I3242_02275, I3242_01825, I3242_08175, I3242_08165, I3242_08160, I3242_08155, I3242_07770, I3242_03490, I3242_00505, I3242_06030, I3242_08950, I3242_01030, I3242_01870, I3242_00945, I3242_00935, I3242_00930, I3242_00940, I3242_00950, I3242_00955, I3242_04080, I3242_02980, I3242_02975, I3242_09995, I3242_09490, I3242_01545, I3242_01550, I3242_01555, I3242_01560, I3242_03695, I3242_08055, I3242_08050, I3242_08045, I3242_08040, I3242_08035, I3242_09640, I3242_05750, I3242_08305, I3242_02250, I3242_02245, I3242_02240, I3242_02235, I3242_02390, I3242_06400, I3242_03020, I3242_03225, I3242_03220, I3242_03230, I3242_00225, I3242_07505, I3242_00565, I3242_03435, I3242_03445, I3242_03440, I3242_09050, I3242_07320, I3242_02845, I3242_02840, I3242_02835, I3242_01165, I3242_02635, I3242_03615, I3242_06730

Subsystem: Transport